# Cardiolipin Biosynthesis CL(11:0/i-22:0/23:0/23:0) (SMP0188898)

Organism: Homo sapiens
Category: Metabolite Pathway / Metabolic

## Description
Cardiolipin (CL) is an important component of the inner mitochondrial membrane where it constitutes about 20% of the total lipid composition. It is essential for the optimal function of numerous enzymes that are involved in mitochondrial energy metabolism (Wikipedia). Cardiolipin biosynthesis occurs mainly in the mitochondria, but there also exists an alternative synthesis route for CDP-diacylglycerol that takes place in the endoplasmic reticulum. This second route may supplement this pathway. All membrane-localized enzymes are coloured dark green in the image. First, dihydroxyacetone phosphate (or glycerone phosphate) from glycolysis is used by the cytosolic enzyme glycerol-3-phosphate dehydrogenase [NAD(+)] to synthesize sn-glycerol 3-phosphate. Second, the mitochondrial outer membrane enzyme glycerol-3-phosphate acyltransferase esterifies an acyl-group to the sn-1 position of sn-glycerol 3-phosphate to form 1-acyl-sn-glycerol 3-phosphate (lysophosphatidic acid or LPA). Third, the enzyme 1-acyl-sn-glycerol-3-phosphate acyltransferase converts LPA into phosphatidic acid (PA or 1,2-diacyl-sn-glycerol 3-phosphate) by esterifying an acyl-group to the sn-2 position of the glycerol backbone. PA is then transferred to the inner mitochondrial membrane to continue cardiolipin synthesis. Fourth, magnesium-dependent phosphatidate cytidylyltransferase catalyzes the conversion of PA into CDP-diacylglycerol. Fifth, CDP-diacylglycerol--glycerol-3-phosphate 3-phosphatidyltransferase synthesizes phosphatidylglycerophosphate (PGP). Sixth, phosphatidylglycerophosphatase and protein-tyrosine phosphatase dephosphorylates PGP to form phosphatidylglycerol (PG). Last, cardiolipin synthase catalyzes the synthesis of cardiolipin by transferring a phosphatidyl group from a second CDP-diacylglycerol to PG. It requires a divalent metal cation cofactor.

## References
PMID 16678169, PMID 21173190, PMID 22409430, PMID 16460752, PMID 24549054, PMID 7772607, PMID 14702039, PMID 17974005